213810.4 (emmamglass/ProbioticsAndWomensHealth): Starch and sucrose metabolism
Organism: Ruminococcus champanellensis 18P13 = JCM 17042
12 reactions and 17 genes.
The model file names no subsystems; reactions are grouped by the subsystem or pathway that their identifiers have in BiGG, VMH, KEGG or MetaCyc, so a group may be only a fragment of its pathway.
Gene identifiers with a prefix, such as now:GBF35_11770, appear to be sequence matches in KEGG and can belong to other species.

reaction | equation | compartment | EC | gene rule | PMID
rxn06403_c: D-Glucoside glucohydrolase | D-Glucoside + H2O <=> D-Glucose + ROH | cytosol | 3.2.1.21 | now:GBF35_11770 or rch:RUM_19200 or pfla:Pflav_048140 or rch:RUM_10120 | -
rxn33580_c: Cellobiose Glucohydrolase | CELB + H2O <=> 2 beta-D-Glucose | cytosol | 3.2.1.21 | now:GBF35_11770 or rch:RUM_19200 or pfla:Pflav_048140 or rch:RUM_10120 | -
rxn15098_c: Cellobiose:Phosphate Alpha-D-Glucosyltransferase | Glucose-1-phosphate + beta-D-Glucose => Phosphate + beta-Cellobiose | cytosol | 2.4.1.20 | rch:RUM_23330 | -
rxn31426_c: 1,4-alpha-D-Glucan:orthophosphate alpha-D-glucosyltransferase | Amylose + Glucose-1-phosphate <=> Starch + Phosphate | cytosol | 2.4.1.1 | rch:RUM_23270 or blau:DQQ01_15075 or rch:RUM_22330 | -
rxn19776_c: Adenosine Diphosphate Glucose Pyrophosphorylase | ATP + Glucose-1-phosphate => ADPglucose + PPi | cytosol | 2.7.7.27 | rch:RUM_06300 or rch:RUM_06290 | -
rxn01967_c: beta-D-Glucose 1-phosphate 1,6-phosphomutase | beta-D-Glucose 1-phosphate <=> beta-D-Glucose 6-phosphate | cytosol | 5.4.2.6 | aarg:Aargi30884_05980 | -
rxn32595_c: maltose glucohydrolase | Maltose + H2O <=> 2 ALPHA-D-GLUCOSE | cytosol | 3.2.1.20 | lrt:LRI_0935 or rch:RUM_16530 | -
rxn28256_c: R06088 | H2O + Sucrose <=> ALPHA-D-GLUCOSE + FRUCTOSE | cytosol | 3.2.1.20, 3.2.1.26, 3.2.1.48 | lrt:LRI_0935 or rch:RUM_16530 | -
rxn38344_c: Hexokinase | FRUCTOSE + ATP <=> ADP + H+ + 6-O-phosphonato-beta-D-fructofuranose | cytosol | 2.7.1.1, 2.7.1.4 | rum:CK1_23460 or rch:RUM_01200 | -
rxn38824_c: UDP glucuronic epimerase | UDPglucuronate <=> UDPgalacturonate | cytosol | 5.1.3.6 | rch:RUM_09610 | -
rxn32978_c: Udp-Glucuronate Decarboxylase | H+ + UDPglucuronate => UDP-xylose + CO2 | cytosol | 4.1.1.35 | blab:EYS05_14670 | -
rxn33446_c: SUCROSE-SYNTHASE-RXN | UDP-glucose + D-Fructose <=> UDP + Sucrose | cytosol | 2.4.1.13 | - | -